Transport, Inner Membrane in an organism or community that the file does not name
Subsystem of iGC535_HCO3High (cristalzucsd/Nitrosomonaseuropaea), a genome-scale metabolic model of an organism or community that the file does not name. It holds 144 reactions and 44 genes.
The model file names no subsystems; reactions are grouped by the subsystem or pathway that their identifiers have in BiGG, VMH, KEGG or MetaCyc, so a group may be only a fragment of its pathway.

reaction | equation | compartment | EC | gene rule | PMID
1,4-alpha-D-glucan transport via ABC system (periplasm) | 1,4-alpha-D-glucan [periplasm] + ATP [cytosol] + H2O [cytosol] → 1,4-alpha-D-glucan [cytosol] + ADP [cytosol] + H+ [cytosol] + Phosphate [cytosol] | several | - | ALW85_RS03045 and ALW85_RS05375 | -
2-Acyl-sn-glycero-3-phosphatidate (n-C12:0) transporter via facilitated diffusion (periplasm) | 2-dodecanoyl-sn-glycerol 3-phosphate [periplasm] → 2-dodecanoyl-sn-glycerol 3-phosphate [cytosol] | several | - | ALW85_RS03155 | -
2-Acyl-sn-glycero-3-phosphatidate (n-C14:0) transporter via facilitated diffusion (periplasm) | 2-tetradecanoyl-sn-glycerol 3-phosphate [periplasm] → 2-tetradecanoyl-sn-glycerol 3-phosphate [cytosol] | several | - | ALW85_RS03155 | -
2-Acyl-sn-glycero-3-phosphatidate (n-C14:1) transporter via facilitated diffusion (periplasm) | 2-tetradec-7-enoyl-sn-glycerol 3-phosphate [periplasm] → 2-tetradec-7-enoyl-sn-glycerol 3-phosphate [cytosol] | several | - | ALW85_RS03155 | -
2-Acyl-sn-glycero-3-phosphatidate (n-C16:0) transporter via facilitated diffusion (periplasm) | 2-hexadecanoyl-sn-glycerol 3-phosphate [periplasm] → 2-hexadecanoyl-sn-glycerol 3-phosphate [cytosol] | several | - | ALW85_RS03155 | -
2-Acyl-sn-glycero-3-phosphatidate (n-C16:1) transporter via facilitated diffusion (periplasm) | 2-hexadec-9-enoyl-sn-glycerol 3-phosphate [periplasm] → 2-hexadec-9-enoyl-sn-glycerol 3-phosphate [cytosol] | several | - | ALW85_RS03155 | -
2-Acyl-sn-glycero-3-phosphatidate (n-C18:0) transporter via facilitated diffusion (periplasm) | 2-octadecanoyl-sn-glycerol 3-phosphate [periplasm] → 2-octadecanoyl-sn-glycerol 3-phosphate [cytosol] | several | - | ALW85_RS03155 | -
2-Acyl-sn-glycero-3-phosphatidate (n-C18:1) transporter via facilitated diffusion (periplasm) | 2-octadec-11-enoyl-sn-glycerol 3-phosphate [periplasm] → 2-octadec-11-enoyl-sn-glycerol 3-phosphate [cytosol] | several | - | ALW85_RS03155 | -
2-Acyl-sn-glycero-3-phosphoethanolamine (n-C12:0) transporter via facilitated diffusion (periplasm) | 2-Acyl-sn-glycero-3-phosphoethanolamine (n-C12:0) [periplasm] → 2-Acyl-sn-glycero-3-phosphoethanolamine (n-C12:0) [cytosol] | several | - | ALW85_RS03155 | -
2-Acyl-sn-glycero-3-phosphoethanolamine (n-C14:0) transporter via facilitated diffusion (periplasm) | 2-Acyl-sn-glycero-3-phosphoethanolamine (n-C14:0) [periplasm] → 2-Acyl-sn-glycero-3-phosphoethanolamine (n-C14:0) [cytosol] | several | - | ALW85_RS03155 | -
2-Acyl-sn-glycero-3-phosphoethanolamine (n-C14:1) transporter via facilitated diffusion (periplasm) | 2-Acyl-sn-glycero-3-phosphoethanolamine (n-C14:1) [periplasm] → 2-Acyl-sn-glycero-3-phosphoethanolamine (n-C14:1) [cytosol] | several | - | ALW85_RS03155 | -
2-Acyl-sn-glycero-3-phosphoethanolamine (n-C16:0) transporter via facilitated diffusion (periplasm) | 2-Acyl-sn-glycero-3-phosphoethanolamine (n-C16:0) [periplasm] → 2-Acyl-sn-glycero-3-phosphoethanolamine (n-C16:0) [cytosol] | several | - | ALW85_RS03155 | -
2-Acyl-sn-glycero-3-phosphoethanolamine (n-C16:1) transporter via facilitated diffusion (periplasm) | 2-Acyl-sn-glycero-3-phosphoethanolamine (n-C16:1) [periplasm] → 2-Acyl-sn-glycero-3-phosphoethanolamine (n-C16:1) [cytosol] | several | - | ALW85_RS03155 | -
2-Acyl-sn-glycero-3-phosphoethanolamine (n-C18:0) transporter via facilitated diffusion (periplasm) | 2-Acyl-sn-glycero-3-phosphoethanolamine (n-C18:0) [periplasm] → 2-Acyl-sn-glycero-3-phosphoethanolamine (n-C18:0) [cytosol] | several | - | ALW85_RS03155 | -
2-Acyl-sn-glycero-3-phosphoethanolamine (n-C18:1) transporter via facilitated diffusion (periplasm) | 2-Acyl-sn-glycero-3-phosphoethanolamine (n-C18:1) [periplasm] → 2-Acyl-sn-glycero-3-phosphoethanolamine (n-C18:1) [cytosol] | several | - | ALW85_RS03155 | -
2-Acyl-sn-glycero-3-phosphoglycerol (n-C12:0) transporter via facilitated diffusion (periplasm) | 2-Acyl-sn-glycero-3-phosphoglycerol (n-C12:0) [periplasm] → 2-Acyl-sn-glycero-3-phosphoglycerol (n-C12:0) [cytosol] | several | - | ALW85_RS03155 | -
2-Acyl-sn-glycero-3-phosphoglycerol (n-C14:0) transporter via facilitated diffusion (periplasm) | 2-Acyl-sn-glycero-3-phosphoglycerol (n-C14:0) [periplasm] → 2-Acyl-sn-glycero-3-phosphoglycerol (n-C14:0) [cytosol] | several | - | ALW85_RS03155 | -
2-Acyl-sn-glycero-3-phosphoglycerol (n-C14:1) transporter via facilitated diffusion (periplasm) | 2-Acyl-sn-glycero-3-phosphoglycerol (n-C14:1) [periplasm] → 2-Acyl-sn-glycero-3-phosphoglycerol (n-C14:1) [cytosol] | several | - | ALW85_RS03155 | -
2-Acyl-sn-glycero-3-phosphoglycerol (n-C16:0) transporter via facilitated diffusion (periplasm) | 2-Acyl-sn-glycero-3-phosphoglycerol (n-C16:0) [periplasm] → 2-Acyl-sn-glycero-3-phosphoglycerol (n-C16:0) [cytosol] | several | - | ALW85_RS03155 | -
2-Acyl-sn-glycero-3-phosphoglycerol (n-C16:1) transporter via facilitated diffusion (periplasm) | 2-Acyl-sn-glycero-3-phosphoglycerol (n-C16:1) [periplasm] → 2-Acyl-sn-glycero-3-phosphoglycerol (n-C16:1) [cytosol] | several | - | ALW85_RS03155 | -
2-Acyl-sn-glycero-3-phosphoglycerol (n-C18:0) transporter via facilitated diffusion (periplasm) | 2-Acyl-sn-glycero-3-phosphoglycerol (n-C18:0) [periplasm] → 2-Acyl-sn-glycero-3-phosphoglycerol (n-C18:0) [cytosol] | several | - | ALW85_RS03155 | -
2-Acyl-sn-glycero-3-phosphoglycerol (n-C18:1) transporter via facilitated diffusion (periplasm) | 2-Acyl-sn-glycero-3-phosphoglycerol (n-C18:1) [periplasm] → 2-Acyl-sn-glycero-3-phosphoglycerol (n-C18:1) [cytosol] | several | - | ALW85_RS03155 | -
D-alanyl-D-alanine (DalaDala) transport via ABC system (periplasm) | D-Alanyl-D-alanine [periplasm] + ATP [cytosol] + H2O [cytosol] → ADP [cytosol] + D-Alanyl-D-alanine [cytosol] + H+ [cytosol] + Phosphate [cytosol] | several | - | (ALW85_RS05975 and ALW85_RS12930) or ALW85_RS12935 | -
L-arginine transport via ABC system (periplasm) | L-Arginine [periplasm] + ATP [cytosol] + H2O [cytosol] → ADP [cytosol] + L-Arginine [cytosol] + H+ [cytosol] + Phosphate [cytosol] | several | 3.6.3.21 | ALW85_RS11725 | -
Butanesulfonate transport via ABC system (periplasm) | ATP [cytosol] + Butanesulfonate [periplasm] + H2O [cytosol] → ADP [cytosol] + Butanesulfonate [cytosol] + H+ [cytosol] + Phosphate [cytosol] | several | - | ALW85_RS07605 and ALW85_RS06210 | -
L-Cysteinylglycine (Cys-Gly) transport via ABC system (periplasm) | ATP [cytosol] + Cys Gly [periplasm] + H2O [cytosol] → ADP [cytosol] + Cys Gly [cytosol] + H+ [cytosol] + Phosphate [cytosol] | several | - | ALW85_RS05975 and ALW85_RS12935 | -
Choline transport via ABC system (periplasm) | ATP [cytosol] + Choline [periplasm] + H2O [cytosol] → ADP [cytosol] + Choline [cytosol] + H+ [cytosol] + Phosphate [cytosol] | several | - | ALW85_RS03035 or ALW85_RS05095 | -
D-carnitine transport via ABC system (periplasm) | ATP [cytosol] + D-Carnitine [periplasm] + H2O [cytosol] → ADP [cytosol] + D-Carnitine [cytosol] + H+ [cytosol] + Phosphate [cytosol] | several | - | ALW85_RS09740 | -
D-carnitine outward transport (H+ antiport) | D-Carnitine [periplasm] + H+ [periplasm] ⇌ D-Carnitine [cytosol] + H+ [cytosol] | several | - | ALW85_RS00550 | -
L-carnitine transport via ABC system (periplasm) | ATP [cytosol] + L-Carnitine [periplasm] + H2O [cytosol] → ADP [cytosol] + L-Carnitine [cytosol] + H+ [cytosol] + Phosphate [cytosol] | several | - | ALW85_RS09740 | -
L-carnitine outward transport (H+ antiport) | L-Carnitine [periplasm] + H+ [periplasm] ⇌ L-Carnitine [cytosol] + H+ [cytosol] | several | - | ALW85_RS00550 | -
Crotonobetaine transport via ABC system (periplasm) | ATP [cytosol] + Crotonobetaine [periplasm] + H2O [cytosol] → ADP [cytosol] + Crotonobetaine [cytosol] + H+ [cytosol] + Phosphate [cytosol] | several | - | ALW85_RS09740 | -
Cronobetaine outward transport (H+ antiport) | Crotonobetaine [periplasm] + H+ [periplasm] ⇌ Crotonobetaine [cytosol] + H+ [cytosol] | several | - | ALW85_RS00550 | -
Ethanesulfonate transport via ABC system (periplasm) | ATP [cytosol] + Ethanesulfonate [periplasm] + H2O [cytosol] → ADP [cytosol] + Ethanesulfonate [cytosol] + H+ [cytosol] + Phosphate [cytosol] | several | - | ALW85_RS06210 and ALW85_RS07605 | -
Sn-glycerol-3-phosphocholine transport via ABC system (periplasm) | ATP [cytosol] + Sn-Glycero-3-phosphocholine [periplasm] + H2O [cytosol] → ADP [cytosol] + Sn-Glycero-3-phosphocholine [cytosol] + H+ [cytosol] + Phosphate [cytosol] | several | - | ALW85_RS09740 | -
Sn-glycerol-3-phosphoethanolamine transport via ABC system (periplasm) | ATP [cytosol] + Sn-Glycero-3-phosphoethanolamine [periplasm] + H2O [cytosol] → ADP [cytosol] + Sn-Glycero-3-phosphoethanolamine [cytosol] + H+ [cytosol] + Phosphate [cytosol] | several | - | ALW85_RS09740 | -
Sn-glycerol-3-phosphoglycerol transport via ABC system (periplasm) | ATP [cytosol] + Glycerophosphoglycerol [periplasm] + H2O [cytosol] → ADP [cytosol] + Glycerophosphoglycerol [cytosol] + H+ [cytosol] + Phosphate [cytosol] | several | - | ALW85_RS09740 | -
Sn-glycerol-3-phosphoethanolamine transport via ABC system (periplasm) | ATP [cytosol] + Sn-Glycero-3-phospho-1-inositol [periplasm] + H2O [cytosol] → ADP [cytosol] + Sn-Glycero-3-phospho-1-inositol [cytosol] + H+ [cytosol] + Phosphate [cytosol] | several | - | ALW85_RS09740 | -
Sn-glycerol-3-phosphoserine transport via ABC system (periplasm) | ATP [cytosol] + Glycerophosphoserine [periplasm] + H2O [cytosol] → ADP [cytosol] + Glycerophosphoserine [cytosol] + H+ [cytosol] + Phosphate [cytosol] | several | - | ALW85_RS09740 | -
L-glutamine transport via ABC system (periplasm) | ATP [cytosol] + L-Glutamine [periplasm] + H2O [cytosol] → ADP [cytosol] + L-Glutamine [cytosol] + H+ [cytosol] + Phosphate [cytosol] | several | 3.6.3.21 | ALW85_RS11725 | -
Glycine betaine transport via ABC system (periplasm) | ATP [cytosol] + Glycine betaine [periplasm] + H2O [cytosol] → ADP [cytosol] + Glycine betaine [cytosol] + H+ [cytosol] + Phosphate [cytosol] | several | - | ALW85_RS03035 | -
Sn-Glycerol 2-phosphate transport via ABC system (periplasm) | ATP [cytosol] + Glycerol 2-phosphate [periplasm] + H2O [cytosol] → ADP [cytosol] + Glycerol 2-phosphate [cytosol] + H+ [cytosol] + Phosphate [cytosol] | several | - | ALW85_RS09740 | -
Sn-Glycerol 3-phosphate transport via ABC system (periplasm) | ATP [cytosol] + Glycerol 3-phosphate [periplasm] + H2O [cytosol] → ADP [cytosol] + Glycerol 3-phosphate [cytosol] + H+ [cytosol] + Phosphate [cytosol] | several | 3.6.3.20 | ALW85_RS09740 | -
Indole transport via proton symport, irreversible (periplasm) | H+ [cytosol] + Indole [cytosol] → H+ [periplasm] + Indole [periplasm] | several | - | ALW85_RS05780 and ALW85_RS05775 | -
Isethionate transport via ABC system (periplasm) | ATP [cytosol] + H2O [cytosol] + Isethionic acid [periplasm] → ADP [cytosol] + H+ [cytosol] + Isethionic acid [cytosol] + Phosphate [cytosol] | several | - | ALW85_RS07605 and ALW85_RS06210 | -
KDO(2)-lipid IV A transport via ABC system (periplasm) | ATP [cytosol] + H2O [cytosol] + KDO(2)-lipid IV(A) [cytosol] → ADP [cytosol] + H+ [cytosol] + KDO(2)-lipid IV(A) [periplasm] + Phosphate [cytosol] | several | - | ALW85_RS12795 | -
Maltohexaose transport via ABC system (periplasm) | ATP [cytosol] + H2O [cytosol] + Maltohexaose [periplasm] → ADP [cytosol] + H+ [cytosol] + Maltohexaose [cytosol] + Phosphate [cytosol] | several | - | ALW85_RS03045 and ALW85_RS05375 | -
Maltopentaose transport via ABC system (periplasm) | ATP [cytosol] + H2O [cytosol] + Maltopentaose [periplasm] → ADP [cytosol] + H+ [cytosol] + Maltopentaose [cytosol] + Phosphate [cytosol] | several | - | ALW85_RS05375 and ALW85_RS03045 | -
Maltotriose transport via ABC system (periplasm) | ATP [cytosol] + H2O [cytosol] + Maltotriose [periplasm] → ADP [cytosol] + H+ [cytosol] + Maltotriose [cytosol] + Phosphate [cytosol] | several | 3.6.3 | ALW85_RS03045 and ALW85_RS05375 | -
Maltotetraose transport via ABC system (periplasm) | ATP [cytosol] + H2O [cytosol] + Maltotetraose [periplasm] → ADP [cytosol] + H+ [cytosol] + Maltotetraose [cytosol] + Phosphate [cytosol] | several | 3.6.3 | ALW85_RS05375 and ALW85_RS03045 | -
Maltose transport via ABC system (periplasm) | ATP [cytosol] + H2O [cytosol] + Maltose [periplasm] → ADP [cytosol] + H+ [cytosol] + Maltose [cytosol] + Phosphate [cytosol] | several | 3.6.3.19 | ALW85_RS05375 and ALW85_RS03045 | -
D-methionine transport via ABC system (periplasm) | ATP [cytosol] + H2O [cytosol] + D-Methionine [periplasm] → ADP [cytosol] + H+ [cytosol] + D-Methionine [cytosol] + Phosphate [cytosol] | several | - | ALW85_RS04330 | -
L-methionine transport via ABC system (periplasm) | ATP [cytosol] + H2O [cytosol] + L-Methionine [periplasm] → ADP [cytosol] + H+ [cytosol] + L-Methionine [cytosol] + Phosphate [cytosol] | several | - | ALW85_RS04330 | -
Methanesulfonate transport via ABC system (periplasm) | ATP [cytosol] + H2O [cytosol] + Methanesulfonate [periplasm] → ADP [cytosol] + H+ [cytosol] + Methanesulfonate [cytosol] + Phosphate [cytosol] | several | - | ALW85_RS06210 and ALW85_RS07605 | -
Phosphatidate transport via ABC system (n-C12:0, periplasm) | ATP [cytosol] + H2O [cytosol] + 1,2-didodecanoyl-sn-glycerol 3-phosphate [cytosol] → ADP [cytosol] + H+ [cytosol] + 1,2-didodecanoyl-sn-glycerol 3-phosphate [periplasm] + Phosphate [cytosol] | several | - | ALW85_RS12795 | -
Phosphatidate transport via ABC system (n-C14:0, periplasm) | ATP [cytosol] + H2O [cytosol] + 1,2-ditetradecanoyl-sn-glycerol 3-phosphate [cytosol] → ADP [cytosol] + H+ [cytosol] + 1,2-ditetradecanoyl-sn-glycerol 3-phosphate [periplasm] + Phosphate [cytosol] | several | - | ALW85_RS12795 | -
Phosphatidate transport via ABC system (n-C14:1, periplasm) | ATP [cytosol] + H2O [cytosol] + 1,2-ditetradec-7-enoyl-sn-glycerol 3-phosphate [cytosol] → ADP [cytosol] + H+ [cytosol] + 1,2-ditetradec-7-enoyl-sn-glycerol 3-phosphate [periplasm] + Phosphate [cytosol] | several | - | ALW85_RS12795 | -
Phosphatidate transport via ABC system (n-C16:0, periplasm) | ATP [cytosol] + H2O [cytosol] + 1,2-dihexadecanoyl-sn-glycerol 3-phosphate [cytosol] → ADP [cytosol] + H+ [cytosol] + 1,2-dihexadecanoyl-sn-glycerol 3-phosphate [periplasm] + Phosphate [cytosol] | several | - | ALW85_RS12795 | -
Phosphatidate transport via ABC system (n-C16:1, periplasm) | ATP [cytosol] + H2O [cytosol] + 1,2-dihexadec-9-enoyl-sn-glycerol 3-phosphate [cytosol] → ADP [cytosol] + H+ [cytosol] + 1,2-dihexadec-9-enoyl-sn-glycerol 3-phosphate [periplasm] + Phosphate [cytosol] | several | - | ALW85_RS12795 | -
Phosphatidate transport via ABC system (n-C18:0, periplasm) | ATP [cytosol] + H2O [cytosol] + 1,2-dioctadecanoyl-sn-glycerol 3-phosphate [cytosol] → ADP [cytosol] + H+ [cytosol] + 1,2-dioctadecanoyl-sn-glycerol 3-phosphate [periplasm] + Phosphate [cytosol] | several | - | ALW85_RS12795 | -
Phosphatidate transport via ABC system (n-C18:1, periplasm) | ATP [cytosol] + H2O [cytosol] + 1,2-dioctadec-11-enoyl-sn-glycerol 3-phosphate [cytosol] → ADP [cytosol] + H+ [cytosol] + 1,2-dioctadec-11-enoyl-sn-glycerol 3-phosphate [periplasm] + Phosphate [cytosol] | several | - | ALW85_RS12795 | -
Phosphatidylethanolamine transport via ABC system (n-C12:0, periplasm) | ATP [cytosol] + H2O [cytosol] + Phosphatidylethanolamine (didodecanoyl, n-C12:0) [cytosol] → ADP [cytosol] + H+ [cytosol] + Phosphatidylethanolamine (didodecanoyl, n-C12:0) [periplasm] + Phosphate [cytosol] | several | - | ALW85_RS12795 | -
Phosphatidylethanolamine transport via ABC system (n-C14:0, periplasm) | ATP [cytosol] + H2O [cytosol] + Phosphatidylethanolamine (ditetradecanoyl, n-C14:0) [cytosol] → ADP [cytosol] + H+ [cytosol] + Phosphatidylethanolamine (ditetradecanoyl, n-C14:0) [periplasm] + Phosphate [cytosol] | several | - | ALW85_RS12795 | -
Phosphatidylethanolamine transport via ABC system (n-C14:1, periplasm) | ATP [cytosol] + H2O [cytosol] + Phosphatidylethanolamine (ditetradec-7-enoyl, n-C14:1) [cytosol] → ADP [cytosol] + H+ [cytosol] + Phosphatidylethanolamine (ditetradec-7-enoyl, n-C14:1) [periplasm] + Phosphate [cytosol] | several | - | ALW85_RS12795 | -
Phosphatidylethanolamine transport via ABC system (n-C16:0, periplasm) | ATP [cytosol] + H2O [cytosol] + Phosphatidylethanolamine (dihexadecanoyl, n-C16:0) [cytosol] → ADP [cytosol] + H+ [cytosol] + Phosphatidylethanolamine (dihexadecanoyl, n-C16:0) [periplasm] + Phosphate [cytosol] | several | - | ALW85_RS12795 | -
Phosphatidylethanolamine transport via ABC system (n-C16:1, periplasm) | ATP [cytosol] + H2O [cytosol] + Phosphatidylethanolamine (dihexadec-9enoyl, n-C16:1) [cytosol] → ADP [cytosol] + H+ [cytosol] + Phosphatidylethanolamine (dihexadec-9enoyl, n-C16:1) [periplasm] + Phosphate [cytosol] | several | - | ALW85_RS12795 | -
Phosphatidylethanolamine transport via ABC system (n-C18:0, periplasm) | ATP [cytosol] + H2O [cytosol] + Phosphatidylethanolamine (dioctadecanoyl, n-C18:0) [cytosol] → ADP [cytosol] + H+ [cytosol] + Phosphatidylethanolamine (dioctadecanoyl, n-C18:0) [periplasm] + Phosphate [cytosol] | several | - | ALW85_RS12795 | -
Phosphatidylethanolamine transport via ABC system (n-C18:1, periplasm) | ATP [cytosol] + H2O [cytosol] + Phosphatidylethanolamine (dioctadec-11-enoyl, n-C18:1) [cytosol] → ADP [cytosol] + H+ [cytosol] + Phosphatidylethanolamine (dioctadec-11-enoyl, n-C18:1) [periplasm] + Phosphate [cytosol] | several | - | ALW85_RS12795 | -
Phosphatidylglycerol transport via ABC system (n-C12:0, periplasm) | ATP [cytosol] + H2O [cytosol] + Phosphatidylglycerol (didodecanoyl, n-C12:0) [cytosol] → ADP [cytosol] + H+ [cytosol] + Phosphatidylglycerol (didodecanoyl, n-C12:0) [periplasm] + Phosphate [cytosol] | several | - | ALW85_RS12795 | -
Phosphatidylglycerol transport via ABC system (n-C14:0, periplasm) | ATP [cytosol] + H2O [cytosol] + Phosphatidylglycerol (ditetradecanoyl, n-C14:0) [cytosol] → ADP [cytosol] + H+ [cytosol] + Phosphatidylglycerol (ditetradecanoyl, n-C14:0) [periplasm] + Phosphate [cytosol] | several | - | ALW85_RS12795 | -
Phosphatidylglycerol transport via ABC system (n-C14:1, periplasm) | ATP [cytosol] + H2O [cytosol] + Phosphatidylglycerol (ditetradec-7-enoyl, n-C14:1) [cytosol] → ADP [cytosol] + H+ [cytosol] + Phosphatidylglycerol (ditetradec-7-enoyl, n-C14:1) [periplasm] + Phosphate [cytosol] | several | - | ALW85_RS12795 | -
Phosphatidylglycerol transport via ABC system (n-C16:0, periplasm) | ATP [cytosol] + H2O [cytosol] + Phosphatidylglycerol (dihexadecanoyl, n-C16:0) [cytosol] → ADP [cytosol] + H+ [cytosol] + Phosphatidylglycerol (dihexadecanoyl, n-C16:0) [periplasm] + Phosphate [cytosol] | several | - | ALW85_RS12795 | -
Phosphatidylglycerol transport via ABC system (n-C16:1, periplasm) | ATP [cytosol] + H2O [cytosol] + Phosphatidylglycerol (dihexadec-9-enoyl, n-C16:1) [cytosol] → ADP [cytosol] + H+ [cytosol] + Phosphatidylglycerol (dihexadec-9-enoyl, n-C16:1) [periplasm] + Phosphate [cytosol] | several | - | ALW85_RS12795 | -
Phosphatidylglycerol transport via ABC system (n-C18:0, periplasm) | ATP [cytosol] + H2O [cytosol] + Phosphatidylglycerol (dioctadecanoyl, n-C18:0) [cytosol] → ADP [cytosol] + H+ [cytosol] + Phosphatidylglycerol (dioctadecanoyl, n-C18:0) [periplasm] + Phosphate [cytosol] | several | - | ALW85_RS12795 | -
Phosphatidylglycerol transport via ABC system (n-C18:1, periplasm) | ATP [cytosol] + H2O [cytosol] + Phosphatidylglycerol (dioctadec-11-enoyl, n-C18:1) [cytosol] → ADP [cytosol] + H+ [cytosol] + Phosphatidylglycerol (dioctadec-11-enoyl, n-C18:1) [periplasm] + Phosphate [cytosol] | several | - | ALW85_RS12795 | -
Phosphatidylglycerophosphate transport via ABC system (n-C12:0, periplasm) | ATP [cytosol] + H2O [cytosol] + Phosphatidylglycerophosphate (didodecanoyl, n-C12:0) [cytosol] → ADP [cytosol] + H+ [cytosol] + Phosphatidylglycerophosphate (didodecanoyl, n-C12:0) [periplasm] + Phosphate [cytosol] | several | - | ALW85_RS12795 | -
Phosphatidylglycerophosphate transport via ABC system (n-C14:0, periplasm) | ATP [cytosol] + H2O [cytosol] + Phosphatidylglycerophosphate (ditetradecanoyl, n-C14:0) [cytosol] → ADP [cytosol] + H+ [cytosol] + Phosphatidylglycerophosphate (ditetradecanoyl, n-C14:0) [periplasm] + Phosphate [cytosol] | several | - | ALW85_RS12795 | -
Phosphatidylglycerophosphate transport via ABC system (n-C14:1, periplasm) | ATP [cytosol] + H2O [cytosol] + Phosphatidylglycerophosphate (ditetradec-7-enoyl, n-C14:1) [cytosol] → ADP [cytosol] + H+ [cytosol] + Phosphatidylglycerophosphate (ditetradec-7-enoyl, n-C14:1) [periplasm] + Phosphate [cytosol] | several | - | ALW85_RS12795 | -
Phosphatidylglycerophosphate transport via ABC system (n-C16:0, periplasm) | ATP [cytosol] + H2O [cytosol] + Phosphatidylglycerophosphate (dihexadecanoyl, n-C16:0) [cytosol] → ADP [cytosol] + H+ [cytosol] + Phosphatidylglycerophosphate (dihexadecanoyl, n-C16:0) [periplasm] + Phosphate [cytosol] | several | - | ALW85_RS12795 | -
Phosphatidylglycerophosphate transport via ABC system (n-C16:1, periplasm) | ATP [cytosol] + H2O [cytosol] + Phosphatidylglycerophosphate (dihexadec-9-enoyl, n-C16:1) [cytosol] → ADP [cytosol] + H+ [cytosol] + Phosphatidylglycerophosphate (dihexadec-9-enoyl, n-C16:1) [periplasm] + Phosphate [cytosol] | several | - | ALW85_RS12795 | -
Phosphatidylglycerophosphate transport via ABC system (n-C18:0, periplasm) | ATP [cytosol] + H2O [cytosol] + Phosphatidylglycerophosphate (dioctadecanoyl, n-C18:0) [cytosol] → ADP [cytosol] + H+ [cytosol] + Phosphatidylglycerophosphate (dioctadecanoyl, n-C18:0) [periplasm] + Phosphate [cytosol] | several | - | ALW85_RS12795 | -
Phosphatidylglycerophosphate transport via ABC system (n-C18:1, periplasm) | ATP [cytosol] + H2O [cytosol] + Phosphatidylglycerophosphate (dioctadec-11-enoyl, n-C18:1) [cytosol] → ADP [cytosol] + H+ [cytosol] + Phosphatidylglycerophosphate (dioctadec-11-enoyl, n-C18:1) [periplasm] + Phosphate [cytosol] | several | - | ALW85_RS12795 | -
Protoheme transport via ABC system (periplasm) | ATP [cytosol] + H2O [cytosol] + Protoheme [cytosol] → ADP [cytosol] + H+ [cytosol] + Protoheme [periplasm] + Phosphate [cytosol] | several | 3.6.3.41 | ALW85_RS03990 and ALW85_RS03985 and ALW85_RS03995 | -
L-Prolinylglycine (Pro-Gly) transport via ABC system (periplasm) | ATP [cytosol] + H2O [cytosol] + L-Prolinylglycine [periplasm] → ADP [cytosol] + H+ [cytosol] + Phosphate [cytosol] + L-Prolinylglycine [cytosol] | several | - | ALW85_RS05975 and ALW85_RS12935 | -
L-proline transport via ABC system (periplasm) | ATP [cytosol] + H2O [cytosol] + L-Proline [periplasm] → ADP [cytosol] + H+ [cytosol] + Phosphate [cytosol] + L-Proline [cytosol] | several | - | ALW85_RS12400 and ALW85_RS09410 | -
L-proline reversible transport via proton symport (periplasm) | H+ [periplasm] + L-Proline [periplasm] ⇌ H+ [cytosol] + L-Proline [cytosol] | several | - | ALW85_RS00550 | -
Putrescine transport via ABC system (periplasm) | ATP [cytosol] + H2O [cytosol] + Putrescine [periplasm] → ADP [cytosol] + H+ [cytosol] + Phosphate [cytosol] + Putrescine [cytosol] | several | 3.6.3.31 | ALW85_RS03035 and ALW85_RS09745 and ALW85_RS09750 and ALW85_RS09755 | -
Spermidine transport via ABC system (periplasm) | ATP [cytosol] + H2O [cytosol] + Spermidine [periplasm] → ADP [cytosol] + H+ [cytosol] + Phosphate [cytosol] + Spermidine [cytosol] | several | 3.6.3.31 | ALW85_RS03035 and ALW85_RS09745 and ALW85_RS09750 and ALW85_RS09755 | -
Sulfoacetate transport via ABC system (periplasm) | ATP [cytosol] + H2O [cytosol] + Sulfoacetate [periplasm] → ADP [cytosol] + H+ [cytosol] + Phosphate [cytosol] + Sulfoacetate [cytosol] | several | - | ALW85_RS07605 and ALW85_RS06210 | -
Taurine transport via ABC system (periplasm) | ATP [cytosol] + H2O [cytosol] + Taurine [periplasm] → ADP [cytosol] + H+ [cytosol] + Phosphate [cytosol] + Taurine [cytosol] | several | 3.6.3.36 | ALW85_RS09040 and ALW85_RS09035 | -
Thiamine transport via ABC system (periplasm) | ATP [cytosol] + H2O [cytosol] + Thiamin [periplasm] → ADP [cytosol] + H+ [cytosol] + Phosphate [cytosol] + Thiamin [cytosol] | several | - | ALW85_RS05095 | -
Urea transport via facilitate diffusion (periplasm) | Urea [periplasm] ⇌ Urea [cytosol] | several | - | ALW85_RS05510 | -
Methanol reversible transport via diffusion (periplasm) | Methanol [periplasm] ⇌ Methanol [cytosol] | several | - | - | -
Pyruvate reversible transport via proton symport (periplasm) | H+ [periplasm] + Pyruvate [periplasm] ⇌ H+ [cytosol] + Pyruvate [cytosol] | several | - | - | -
Succinate transport via proton symport (2 H) (periplasm) | 2 H+ [periplasm] + Succinate [periplasm] → 2 H+ [cytosol] + Succinate [cytosol] | several | - | ALW85_RS11180 | -
2-oxoglutarate reversible transport via symport (periplasm) | 2-Oxoglutarate [periplasm] + H+ [periplasm] ⇌ 2-Oxoglutarate [cytosol] + H+ [cytosol] | several | - | ALW85_RS00550 | -
L-threonine transport via ABC system (periplasm) | ATP [cytosol] + H2O [cytosol] + L-Threonine [periplasm] → ADP [cytosol] + H+ [cytosol] + Phosphate [cytosol] + L-Threonine [cytosol] | several | - | ALW85_RS00365 and ALW85_RS09885 | -
L-valine transport via ABC system (periplasm) | ATP [cytosol] + H2O [cytosol] + L-Valine [periplasm] → ADP [cytosol] + H+ [cytosol] + Phosphate [cytosol] + L-Valine [cytosol] | several | - | ALW85_RS09885 and ALW85_RS00365 | -
D-xylose transport via ABC system (periplasm) | ATP [cytosol] + H2O [cytosol] + D-Xylose [periplasm] → ADP [cytosol] + H+ [cytosol] + Phosphate [cytosol] + D-Xylose [cytosol] | several | - | ALW85_RS05800 | -
Cob(1)alamin transport via ABC system (periplasm) | ATP [cytosol] + Cob(I)alamin [periplasm] + H2O [cytosol] → ADP [cytosol] + Cob(I)alamin [cytosol] + H+ [cytosol] + Phosphate [cytosol] | several | 3.6.3.33 | ALW85_RS05495 | -
CO2 transporter via diffusion (periplasm) | CO2 [periplasm] ⇌ CO2 [cytosol] | several | - | - | -
L-aspartate transport via ABC system (periplasm) | L-Aspartate [periplasm] + ATP [cytosol] + H2O [cytosol] → ADP [cytosol] + L-Aspartate [cytosol] + H+ [cytosol] + Phosphate [cytosol] | several | 3.6.3.21 | ALW85_RS09885 | -
L-aspartate transport in via proton symport (periplasm) | L-Aspartate [periplasm] + H+ [periplasm] → L-Aspartate [cytosol] + H+ [cytosol] | several | - | ALW85_RS11180 | -
Aspartate transport via proton symport (2 H) (periplasm) | L-Aspartate [periplasm] + 2 H+ [periplasm] → L-Aspartate [cytosol] + 2 H+ [cytosol] | several | - | ALW85_RS11180 | -
Acetate reversible transport via proton symport (periplasm) | Acetate [periplasm] + H+ [periplasm] ⇌ Acetate [cytosol] + H+ [cytosol] | several | - | ALW85_RS11180 | -
Na+/Acetate symport (periplasm) | Acetate [periplasm] + Sodium [periplasm] → Acetate [cytosol] + Sodium [cytosol] | several | - | - | -
L-alanine transport via ABC system (periplasm) | L-Alanine [periplasm] + ATP [cytosol] + H2O [cytosol] → ADP [cytosol] + L-Alanine [cytosol] + H+ [cytosol] + Phosphate [cytosol] | several | - | ALW85_RS09885 and ALW85_RS00365 | -
L-arabinose transport via ABC system (periplasm) | L-Arabinose [periplasm] + ATP [cytosol] + H2O [cytosol] → ADP [cytosol] + L-Arabinose [cytosol] + H+ [cytosol] + Phosphate [cytosol] | several | 3.6.3.17 | ALW85_RS07605 | -
Fumarate transport via proton symport (2 H) (periplasm) | Fumarate [periplasm] + 2 H+ [periplasm] → Fumarate [cytosol] + 2 H+ [cytosol] | several | - | ALW85_RS11180 | -
Cobinamide transport via ABC system (uptake, periplasm) | ATP [cytosol] + Cobinamide [periplasm] + H2O [cytosol] → ADP [cytosol] + Cobinamide [cytosol] + H+ [cytosol] + Phosphate [cytosol] | several | 3.6.3.33 | ALW85_RS05495 | -
Shikimate transport in via proton symport (periplasm) | H+ [periplasm] + Shikimate [periplasm] → H+ [cytosol] + Shikimate [cytosol] | several | - | ALW85_RS00550 | -
L-isoleucine transport via ABC system (periplasm) | ATP [cytosol] + H2O [cytosol] + L-Isoleucine [periplasm] → ADP [cytosol] + H+ [cytosol] + L-Isoleucine [cytosol] + Phosphate [cytosol] | several | - | ALW85_RS09885 and ALW85_RS00365 | -
L-leucine transport via ABC system (periplasm) | ATP [cytosol] + H2O [cytosol] + L-Leucine [periplasm] → ADP [cytosol] + H+ [cytosol] + L-Leucine [cytosol] + Phosphate [cytosol] | several | - | ALW85_RS00365 and ALW85_RS09885 | -
Malate transport via proton symport (2 H) (periplasm) | 2 H+ [periplasm] + L-Malate [periplasm] → 2 H+ [cytosol] + L-Malate [cytosol] | several | - | ALW85_RS11180 | -
Ornithine transport via ABC system (periplasm) | ATP [cytosol] + H2O [cytosol] + Ornithine [periplasm] → ADP [cytosol] + H+ [cytosol] + Ornithine [cytosol] + Phosphate [cytosol] | several | 3.6.3.21 | ALW85_RS05095 | -
Na+/Proline-L symporter (periplasm) | Sodium [periplasm] + L-Proline [periplasm] → Sodium [cytosol] + L-Proline [cytosol] | several | - | - | -
Adenosylcobalamin transport via ABC system (periplasm) | Adenosylcobalamin [periplasm] + ATP [cytosol] + H2O [cytosol] → Adenosylcobalamin [cytosol] + ADP [cytosol] + H+ [cytosol] + Phosphate [cytosol] | several | - | ALW85_RS05495 | -
D-ribose transport via ABC system (periplasm) | ATP [cytosol] + H2O [cytosol] + D-Ribose [periplasm] → ADP [cytosol] + H+ [cytosol] + Phosphate [cytosol] + D-Ribose [cytosol] | several | 3.6.3.17 | ALW85_RS07605 or ALW85_RS05095 or ALW85_RS04330 | -
L-glutamate transport via ABC system (periplasm) | ATP [cytosol] + L-Glutamate [periplasm] + H2O [cytosol] → ADP [cytosol] + L-Glutamate [cytosol] + H+ [cytosol] + Phosphate [cytosol] | several | 3.6.3.21 | ALW85_RS09885 | -
L-glutamate transport via proton symport, reversible (periplasm) | L-Glutamate [periplasm] + H+ [periplasm] ⇌ L-Glutamate [cytosol] + H+ [cytosol] | several | - | ALW85_RS11180 | -
Na+/glutamate symport (periplasm) | L-Glutamate [periplasm] + Sodium [periplasm] → L-Glutamate [cytosol] + Sodium [cytosol] | several | - | - | -
Glycolate transport via sodium symport (periplasm) | Glycolate [periplasm] + Sodium [periplasm] → Glycolate [cytosol] + Sodium [cytosol] | several | - | - | -
Glycolate transport via proton symport, reversible (periplasm) | Glycolate [periplasm] + H+ [periplasm] ⇌ Glycolate [cytosol] + H+ [cytosol] | several | - | - | -
H2O transport via diffusion (periplasm) | H2O [periplasm] ⇌ H2O [cytosol] | several | - | - | -
L-histidine transport via ABC system (periplasm) | ATP [cytosol] + H2O [cytosol] + L-Histidine [periplasm] → ADP [cytosol] + H+ [cytosol] + L-Histidine [cytosol] + Phosphate [cytosol] | several | 3.6.3.21 | (ALW85_RS12400 and ALW85_RS09410) or ALW85_RS11725 | -
L-lysine transport via ABC system (periplasm) | ATP [cytosol] + H2O [cytosol] + L-Lysine [periplasm] → ADP [cytosol] + H+ [cytosol] + L-Lysine [cytosol] + Phosphate [cytosol] | several | 3.6.3.21 | ALW85_RS11725 | -
D-glucose transport via PEP:Pyr PTS (periplasm) | D-Glucose [periplasm] + Phosphoenolpyruvate [cytosol] → D-Glucose 6-phosphate [cytosol] + Pyruvate [cytosol] | several | - | ALW85_RS11935 | -
D-galactose transport via ABC system (periplasm) | ATP [cytosol] + D-Galactose [periplasm] + H2O [cytosol] → ADP [cytosol] + D-Galactose [cytosol] + H+ [cytosol] + Phosphate [cytosol] | several | 3.6.3.17 | ALW85_RS07580 | -
D-mannose transport via PEP:Pyr PTS (periplasm) | D-Mannose [periplasm] + Phosphoenolpyruvate [cytosol] → D-Mannose 6-phosphate [cytosol] + Pyruvate [cytosol] | several | - | ALW85_RS11400 and ALW85_RS11405 | -
Fructose transport via PEP:Pyr PTS (f6p generating) (periplasm) | D-Fructose [periplasm] + Phosphoenolpyruvate [cytosol] → D-Fructose 6-phosphate [cytosol] + Pyruvate [cytosol] | several | - | ALW85_RS11405 and ALW85_RS11400 | -
D-glucose transport via ABC system (periplasm) | ATP [cytosol] + D-Glucose [periplasm] + H2O [cytosol] → ADP [cytosol] + D-Glucose [cytosol] + H+ [cytosol] + Phosphate [cytosol] | several | 3.6.3.17 | ALW85_RS07580 | -
Manganese (Mn+2) transport in via proton symport (periplasm) | H+ [periplasm] + Manganese [periplasm] → H+ [cytosol] + Manganese [cytosol] | several | - | ALW85_RS03035 | -
Hydrogen transport diffusion (periplasm) | Hydrogen [periplasm] ⇌ Hydrogen [cytosol] | several | - | ALW85_RS09230 and ALW85_RS09225 and ALW85_RS09220 | -
Glycine betaine transport via proton symport (periplasm) | Glycine betaine [periplasm] + H+ [periplasm] → Glycine betaine [cytosol] + H+ [cytosol] | several | - | ALW85_RS00550 | -
Orotate transport via proton symport (2 H) (periplasm) | 2 H+ [periplasm] + Orotate [periplasm] → 2 H+ [cytosol] + Orotate [cytosol] | several | - | ALW85_RS11180 | -
D-alanine transport in via proton symport (periplasm) | D-Alanine [periplasm] + H+ [periplasm] → D-Alanine [cytosol] + H+ [cytosol] | several | - | - | -
Autoinducer-2 ABC transporter | ATP [cytosol] + H2O [cytosol] + (2R,4S)-2-methyl-2,3,3,4-tetrahydroxytetrahydrofuran [periplasm] → ADP [cytosol] + H+ [cytosol] + (2R,4S)-2-methyl-2,3,3,4-tetrahydroxytetrahydrofuran [cytosol] + Phosphate [cytosol] | several | - | ALW85_RS05095 | -
Bicarbonate transport (Na/HCO3 cotransport periplasme) | Bicarbonate [periplasm] + Sodium [periplasm] → Bicarbonate [cytosol] + Sodium [cytosol] | several | - | - | -
L-cysteine export via ABC system (cytoplasm to periplasm) | ATP [cytosol] + L-Cysteine [cytosol] + H2O [cytosol] → ADP [cytosol] + L-Cysteine [periplasm] + H+ [cytosol] + Phosphate [cytosol] | several | 3.6.3.21 | ALW85_RS00585 and ALW85_RS00830 | -
L-cysteine uptake via ABC system (periplasm) | ATP [cytosol] + L-Cysteine [periplasm] + H2O [cytosol] → ADP [cytosol] + L-Cysteine [cytosol] + H+ [cytosol] + Phosphate [cytosol] | several | 3.6.3.21 | ALW85_RS05620 | -
Glutathione export via ABC system (cytoplasm to periplasm) | ATP [cytosol] + Reduced glutathione [cytosol] + H2O [cytosol] → ADP [cytosol] + Reduced glutathione [periplasm] + H+ [cytosol] + Phosphate [cytosol] | several | - | ALW85_RS00830 and ALW85_RS00585 | -
Reduced glutathione via ABC system (periplasm) | ATP [cytosol] + Reduced glutathione [periplasm] + H2O [cytosol] → ADP [cytosol] + Reduced glutathione [cytosol] + H+ [cytosol] + Phosphate [cytosol] | several | - | ALW85_RS12935 and ALW85_RS12930 | -
Formate transport via diffusion (cytoplasm to periplasm) | Formate [cytosol] → Formate [periplasm] | several | - | ALW85_RS03555 | -
Formate transport via proton symport (uptake only, periplasm) | Formate [periplasm] + H+ [periplasm] → Formate [cytosol] + H+ [cytosol] | several | - | ALW85_RS03555 | -